Cardiolipin Biosynthesis CL(10:0/10:0/16:0/17:0) (SMP0175457)

Organism: Homo sapiens
Category: Metabolic

Summary:
Cardiolipin (CL) is an important component of the inner mitochondrial membrane where it constitutes about 20% of the total lipid composition. It is essential for the optimal function of numerous enzymes that are involved in mitochondrial energy metabolism (Wikipedia). Cardiolipin biosynthesis occurs mainly in the mitochondria, but there also exists an alternative synthesis route for CDP-diacylglycerol that takes place in the endoplasmic reticulum. This second route may supplement this pathway. All membrane-localized enzymes are coloured dark green in the image. First, dihydroxyacetone phosphate (or glycerone phosphate) from glycolysis is used by the cytosolic enzyme glycerol-3-phosphate dehydrogenase [NAD(+)] to synthesize sn-glycerol 3-phosphate. Second, the mitochondrial outer membrane enzyme glycerol-3-phosphate acyltransferase esterifies an acyl-group to the sn-1 position of sn-glycerol 3-phosphate to form 1-acyl-sn-glycerol 3-phosphate (lysophosphatidic acid or LPA). Third, the enzyme 1-acyl-sn-glycerol-3-phosphate acyltransferase converts LPA into phosphatidic acid (PA or 1,2-diacyl-sn-glycerol 3-phosphate) by esterifying an acyl-group to the sn-2 position of the glycerol backbone. PA is then transferred to the inner mitochondrial membrane to continue cardiolipin synthesis. Fourth, magnesium-dependent phosphatidate cytidylyltransferase catalyzes the conversion of PA into CDP-diacylglycerol. Fifth, CDP-diacylglycerol--glycerol-3-phosphate 3-phosphatidyltransferase synthesizes phosphatidylglycerophosphate (PGP). Sixth, phosphatidylglycerophosphatase and protein-tyrosine phosphatase dephosphorylates PGP to form phosphatidylglycerol (PG). Last, cardiolipin synthase catalyzes the synthesis of cardiolipin by transferring a phosphatidyl group from a second CDP-diacylglycerol to PG. It requires a divalent metal cation cofactor.

Proteins:
Glycerol-3-phosphate dehydrogenase [NAD(+)], cytoplasmic (GPD1, P21695); 1-Acyl-sn-glycerol-3-phosphate acyltransferase epsilon (AGPAT5, Q9NUQ2); Phosphatidate cytidylyltransferase 2 (CDS2, O95674); CDP-diacylglycerol--glycerol-3-phosphate 3-phosphatidyltransferase, mitochondrial (PGS1, Q32NB8); Phosphatidylglycerophosphatase and protein-tyrosine phosphatase 1 (PTPMT1, Q8WUK0); Cardiolipin synthase (CRLS1, Q9UJA2); Glycerol-3-phosphate acyltransferase

Genes in the diagram:
GPAM

Metabolites:
CDP-DG(10:0/10:0); Coenzyme A; Cytidine monophosphate; Cytidine triphosphate; Decanoyl-CoA; Dihydroxyacetone phosphate; Glycerol 3-phosphate; Hydrogen Ion; LysoPA(10:0/0:0); NAD; NADH; PA(10:0/10:0); PG(16:0/16:0); PGP(10:0/10:0); Phosphate; Pyrophosphate; Water

Reactions among these elements:
1. Dihydroxyacetone phosphate + NADH => Glycerol 3-phosphate + NAD; catalysed by Glycerol-3-phosphate dehydrogenase [NAD(+)], cytoplasmic (GPD1)
2. Decanoyl-CoA + Glycerol 3-phosphate => Coenzyme A + LysoPA(10:0/0:0); catalysed by Glycerol-3-phosphate acyltransferase (GPAM), glycerol-3-phosphate acyltransferase
3. LysoPA(10:0/0:0) + Decanoyl-CoA => Coenzyme A + PA(10:0/10:0); catalysed by 1-Acyl-sn-glycerol-3-phosphate acyltransferase epsilon

References:
PMID 16678169, PMID 21173190, PMID 22409430, PMID 18238778, PMID 16460752, PMID 24549054, PMID 7772607, PMID 14702039, PMID 17974005